Path2Models BMID000000141745: Lysine degradation
Organism: Microcystis aeruginosa (strain NIES-843)
5 reactions and 4 genes.
The model assigns no subsystems; reactions are grouped by the KEGG pathway of their KEGG reaction, so a group may be only a fragment of its pathway. Arrows are two-way because the pipeline did not curate directions.

- CoA + acetoacetyl-CoA(4-) <=> 2 acetyl-CoA(4-) in the intracellular. Acetyl-CoA:acetyl-CoA C-acetyltransferase (EC 2.3.1.16, 2.3.1.9), encoded by MAE_50060. KEGG R00238.
- H2O + NAD(+) + 4-trimethylammoniobutanal <=> 2 H(+) + NADH(2-) + 4-(trimethylammonio)butanoate in the intracellular. 4-Trimethylammoniobutanal:NAD+ 1-oxidoreductase (EC 1.2.1.3, 1.2.1.47), encoded by MAE_01980. KEGG R03283.
- H2O + L-saccharopine + NAD(+) <=> H(+) + NADH(2-) + allysine zwitterion + L-glutamate in the intracellular. N6-(L-1,3-Dicarboxypropyl)-L-lysine:NAD+ oxidoreductase (EC 1.5.1.9), encoded by MetaCyc_GHO8_320_MONOMER. KEGG R02313.
- H(+) + L-lysinium(1+) <=> CO(2) + cadaverine in the intracellular. L-lysine carboxy-lyase (cadaverine-forming) (EC 4.1.1.18), encoded by MetaCyc_GHO8_1449_MONOMER. KEGG R00462.
- L-lysinium(1+) <=> D-lysinium(1+) in the intracellular. lysine racemase (EC 5.1.1.5, 5.1.1.9), no gene assigned. KEGG R00460.